1111729.3 (emmamglass/ProbioticsAndWomensHealth): Tyrosine metabolism
Organism: Corynebacterium sputi DSM 45148
4 reactions and 5 genes.
The model file names no subsystems; reactions are grouped by the subsystem or pathway that their identifiers have in BiGG, VMH, KEGG or MetaCyc, so a group may be only a fragment of its pathway.
Identifiers like chm:B842_11620 are KEGG genes, often of other species, which seem to stand in for this genome's matching genes.

- 3,4-Dihydroxymandelaldehyde + NADH + H+ ⇌ 3,4-Dihydroxyphenylethyleneglycol + NAD in the cytosol. 3,4-Dihydroxyphenylglycolaldehyde Reductase (EC 1.1.1.1), encoded by chm:B842_11620 or snz:DC008_01095 or ncl:C5F47_08205.
- 5-Carboxy-2-oxohept-3-enedioate + H+ → 2-Hydroxyhepta-2,4-dienedioate + CO2 in the cytosol. 5-Oxopent-3-ene-1,2,5-tricarboxylate carboxy-lyase (EC 4.1.1.68), encoded by sti:Sthe_2803.
- 2-Oxohept-3-enedioate ⇌ 2-Hydroxyhepta-2,4-dienedioate in the cytosol. rxn02885 (EC 5.3.2.M1, 5.3.3.-), encoded by sti:Sthe_2803.
- L-Dopa + O2 → 4-(L-Alanin-3-yl)-2-hydroxy-cis,cis-muconate 6-semialdehyde + H+ in the cytosol. 3,4-Dihydroxy-L-Phenylalanine:Oxygen 4,5-Oxidoreductase (Recyclizing) (EC 1.13.11.-, 1.13.11.29), encoded by mtv:RVBD_0781.